AGORA2 Enterococcus faecium HM1073: Reactions with no subsystem
Organism: Enterococcus faecium HM1073
6 reactions and 6 genes.

1. ATP synthase (four protons for one ATP) (ATPS4), EC 3.6.3.14
   ADP [cytosol] + 4 proton [extracellular space] + hydrogenphosphate [cytosol] => ATP [cytosol] + Water [cytosol] + 3 proton [cytosol]
   Genes: unknown gene and SSI_RS16900 and unknown gene and SSI_RS16885 and SSI_RS16880 and unknown gene and SSI_RS16895 and unknown gene and SSI_RS16890

2. frdo (FRDO), EC 1.18.1.2
   Reduced ferredoxin + Nicotinamide adenine dinucleotide phosphate => Oxidized ferredoxin + proton + Nicotinamide adenine dinucleotide phosphate - reduced  (cytosol)

3. NADH dehydrogenase (menaquinone-8 & 0 protons) (NADH10), EC 1.6.5.3
   proton + Menaquinone 8 + Nicotinamide adenine dinucleotide - reduced => Menaquinol 8 + Nicotinamide adenine dinucleotide  (cytosol)
   Genes: SSI_RS07145

4. NADH dehydrogenase (ubiquinone-8 ) (NADH5), EC 1.6.5.3
   proton + Nicotinamide adenine dinucleotide - reduced + Ubiquinone-8 => Nicotinamide adenine dinucleotide + Ubiquinol-8  (cytosol)
   Genes: SSI_RS07145

5. NADH dehydrogenase (demethylmenaquinone-8 & 0 protons) (NADH9), EC 1.6.5.3
   2-Demethylmenaquinone 8 + proton + Nicotinamide adenine dinucleotide - reduced => 2-Demethylmenaquinol 8 + Nicotinamide adenine dinucleotide  (cytosol)
   Genes: SSI_RS07145

6. bio1
   0.0079397 10-Formyltetrahydrofolate + 0.0079397 2-Demethylmenaquinone 8 + 0.0079397 5-Methyltetrahydrofolate + 0.0079397 acyl carrier protein + 0.0018061 Peptidoglycan polymer (n subunits) + 0.0079397 Adenosylcobalamin + 0.0018061 Anteisoheptadecanoyllipoteichoic acid (n=24), linked, unsubstituted + 0.0018061 Anteisoheptadecanoyllipoteichoic acid (n=24), linked, N-acetyl-D-glucosamine + 0.0018061 Anteisoheptadecanoyllipoteichoic acid (n=24), linked, D-alanine substituted + 0.0018061 Anteisoheptadecanoyllipoteichoic acid (n=24), linked, glucose substituted + 0.26756 L-alanine + 0.0079397 S-Adenosyl-L-methionine + 0.1934 L-arginine + 0.14833 L-asparagine + 0.14833 L-aspartate + 41.2914 ATP + 0.0079397 calcium(2+) + 0.0079397 Chloride + 0.0085871 cardiolipin (tetraoctadecanoyl, n-C18:0) + 0.0085871 cardiolipin (14-methyl-hexadecanoyl, anteiso-C17) + 0.0085871 cardiolipin (15-methyl-hexadecanoyl, iso-C17) + 0.0079397 Coenzyme A + 0.0079397 Co2+ + 0.026124 CTP + 0.0079397 Cu2+ + 0.056954 L-cysteine + 0.01661 dATP + 0.010267 dCTP + 0.010267 dGTP + DNA replication + 0.01661 dTTP + 0.0079397 Flavin adenine dinucleotide oxidized + 0.0079397 Fe2+ + 0.0079397 Fe3+ + 0.261 L-glutamine + 0.261 L-glutamate + 0.40933 Glycine + 0.0018061 glycerol teichoic acid (n=45), linked, unsubstituted + 0.0018061 glycerol teichoic acid (n=45), linked, D-ala substituted + 0.0018061 glycerol teichoic acid (n=45), linked, glucose substituted + 0.0079397 Reduced glutathione + 0.042403 GTP + 41.257 proton + 0.081948 L-histidine + 0.0018061 Isoheptadecanoyllipoteichoic acid (n=24), linked, unsubstituted + 0.0018061 Isoheptadecanoyllipoteichoic acid (n=24), linked, N-acetyl-D-glucosamine + 0.0018061 Isoheptadecanoyllipoteichoic acid (n=24), linked, D-alanine substituted + 0.0018061 Isoheptadecanoyllipoteichoic acid (n=24), linked, glucose substituted + 0.27043 L-isoleucine + 0.0079397 potassium + 0.34746 L-leucine + 0.3237 L-lysine + 0.1135 L-methionine + 0.0079397 magnesium + 0.0079397 Mn2+ + 0.0079397 Menaquinone 8 + 0.0079397 Nicotinamide adenine dinucleotide + 0.0079397 Nicotinamide adenine dinucleotide phosphate + 0.0085871 phosphatidylethanolamine (dioctadecanoyl, n-C18:0) + 0.0085871 Phosphatidylethanolamine (14-methyl-hexadecanoyl, anteiso-C17) + 0.0085871 Phosphatidylethanolamine (15-methyl-hexadecanoyl, iso-C17) + 0.0085871 Phosphatidylglycerol (dioctadecanoyl, n-C18:0) + 0.0085871 Phosphatidylglycerol (14-methyl-hexadecanoyl, anteiso-C17) + 0.0085871 Phosphatidylglycerol (15-methyl-hexadecanoyl, iso-C17) + 0.17619 L-phenylalanine + 0.0079397 Protoheme + 0.16103 L-proline + Protein biosynthesis + 0.0079397 Putrescine + 0.0079397 Pyridoxal 5-phosphate + 0.0079397 Ubiquinone-8 + 0.0079397 Riboflavin + RNA transcription + 0.21675 L-serine + 0.0079397 Siroheme + 0.0079397 sulfate + 0.0079397 Spermidine + 0.0018061 Stearoyllipoteichoic acid (n=24), linked, unsubstituted + 0.0018061 Stearoyllipoteichoic acid (n=24), linked, N-acetyl-D-glucosamine + 0.0018061 Stearoyllipoteichoic acid (n=24), linked, D-alanine substituted + 0.0018061 Stearoyllipoteichoic acid (n=24), linked, glucose substituted + 0.0018061 minor teichoic acid (acetylgalactosamine glucose phosphate, n=30) + 0.0079397 5,6,7,8-Tetrahydrofolate + 0.0079397 Thiamine diphosphate + 0.18684 L-threonine + 0.054496 L-tryptophan + 0.11104 L-tyrosine + 0.0018061 Undecaprenyl diphosphate + 0.001806 UDP-D-glucuronate + 0.028225 UTP + 0.30772 L-valine + 0.0079397 Zinc => 0.0072242 Peptidoglycan polymer (n-1 subunits) + 41.257 ADP + 0.0079397 apoprotein + Produced biomass + 0.0079397 Cobinamide + 0.0079397 5,6-Dimethylbenzimidazole + 45.354 Water + 41.2491 hydrogenphosphate + 0.1849 Diphosphate  (cytosol)